Lactobacillus nasuensis JCM 17158 (Tjmoutinho/Lactobacillus): Glycerophospholipid metabolism
Organism: Lacticaseibacillus nasuensis JCM 17158
10 reactions and 8 genes.
The model file names no subsystems; reactions are grouped by the subsystem or pathway that their identifiers have in BiGG, VMH, KEGG or MetaCyc, so a group may be only a fragment of its pathway.

- H2O + Glycerophosphocholine → H+ + Glycerol-3-phosphate + Choline in the cytosol. sn-Glycero-3-phosphocholine glycerophosphohydrolase (EC 3.1.4.2, 3.1.4.46), encoded by 1291734_._4_._peg_._1079.
- O2 + Glycerol-3-phosphate → H2O2 + Glycerone-phosphate in the cytosol. sn-Glycerol-3-phosphate:oxygen 2-oxidoreductase (EC 1.1.3.21), encoded by 1291734_._4_._peg_._39.
- NADP + Glycerol-3-phosphate ⇌ NADPH + H+ + Glycerone-phosphate in the cytosol. sn-Glycerol-3-phosphate:NADP+ 2-oxidoreductase (EC 1.1.1.94), encoded by 1291734_._4_._peg_._1588 or 1291734_._4_._peg_._1588.
- NAD + Glycerol-3-phosphate ⇌ NADH + H+ + Glycerone-phosphate in the cytosol. sn-Glycerol-3-phosphate:NAD+ 2-oxidoreductase (EC 1.1.1.8, 1.1.1.94), encoded by 1291734_._4_._peg_._1588 or 1291734_._4_._peg_._1588.
- Glycerone-phosphate + Acyl-CoA ⇌ CoA + Acylglycerone phosphate in the cytosol. Acyl-CoA:glycerone-phosphate O-acyltransferase (EC 2.3.1.42), encoded by 1291734_._4_._peg_._262.
- H2O + Glycerophosphoethanolamine ⇌ H+ + Glycerol-3-phosphate + Aminoethanol in the cytosol. sn-Glycero-3-phosphoethanolamine glycerophosphohydrolase (EC 3.1.4.2, 3.1.4.46), encoded by 1291734_._4_._peg_._1079.
- CTP + Glycerol-3-phosphate ⇌ PPi + CDPglycerol in the cytosol. CTP:sn-glycerol-3-phosphate cytidylyltransferase (EC 2.7.7.39), encoded by 1291734_._4_._peg_._1971.
- Aminoethanol ⇌ NH3 + Acetaldehyde in the cytosol. ethanolamine ammonia-lyase (acetaldehyde-forming) (EC 4.3.1.7), encoded by 1291734_._4_._peg_._1999.
- ATP + Choline ⇌ ADP + H+ + Phosphocholine in the cytosol. ATP:choline phosphotransferase (EC 2.7.1.32), encoded by 1291734_._4_._peg_._1178.
- CTP + Phosphoethanolamine ⇌ PPi + CDPethanolamine in the cytosol. CTP:ethanolamine-phosphate cytidylyltransferase (EC 2.7.7.14), encoded by 1291734_._4_._peg_._2169.